Toluene degradation in Shewanella pealeana (strain ATCC 700345 / ANG-SQ1)
Subsystem of Path2Models BMID000000141049, a genome-scale metabolic model of Shewanella pealeana (strain ATCC 700345 / ANG-SQ1). It holds 4 reactions and 11 genes.
The model assigns no subsystems; reactions are grouped by the KEGG pathway of their KEGG reaction, so a group may be only a fragment of its pathway. Arrows are two-way because the pipeline did not curate directions.

reaction | equation | compartment | EC | gene rule | PMID
dienelactone hydrolase | H2O + 3-Chloro-2-methyldienelactone <=> H(+) + 3-chloro-2-methyl-maleylacetate | intracellular | 3.1.1.45 | Spea_0743 | -
dienelactone hydrolase | H2O + 2-chloro-5-methyl-dienelactone <=> H(+) + 2-chloro-5-methyl-maleylacetate | intracellular | 3.1.1.-, 3.1.1.45 | Spea_0743 | -
Toluene,NADPH:oxogen oxidoreductase (3-hydroxylating) | H2O + 3-phenylphenol + NADP(+) <=> H(+) + dioxygen + NADPH + toluene | intracellular | 1.14.13.- | Spea_2567 | -
R05599 | H2O + (E)-2-benzylidenesuccinyl-CoA(5-) <=> 2-carboxymethyl-3-hydroxyphenylpropionyl-CoA | intracellular | 4.2.1.- | MetaCyc_GHG5_2240_MONOMER or MetaCyc_GHG5_2260_MONOMER or MetaCyc_GHG5_2262_MONOMER or MetaCyc_GHG5_2275_MONOMER or MetaCyc_GHG5_2922_MONOMER or MetaCyc_GHG5_2923_MONOMER or MetaCyc_GHG5_2942_MONOMER or MetaCyc_GHG5_3737_MONOMER or MetaCyc_GHG5_3878_MONOMER | -

Genes: Spea_0743, Spea_2567, MetaCyc_GHG5_2240_MONOMER, MetaCyc_GHG5_2260_MONOMER, MetaCyc_GHG5_2262_MONOMER, MetaCyc_GHG5_2275_MONOMER, MetaCyc_GHG5_2922_MONOMER, MetaCyc_GHG5_2923_MONOMER, MetaCyc_GHG5_2942_MONOMER, MetaCyc_GHG5_3737_MONOMER, MetaCyc_GHG5_3878_MONOMER